A KEGG organism pathway
Organism: Mus caroli (Ryukyu mouse) (Eukaryotes > Animals > Mammals > Rodents) (part 1 of 15)
Projected from a reference pathway through KEGG orthologs, so not all of it need apply to this organism.

Reaction sequence 1:
(1) Acetyl-[acyl-carrier protein] + Malonyl-[acyl-carrier protein] <=> Acetoacetyl-[acp]. Acetyl-[acyl-carrier protein] + Malonyl-[acyl-carrier protein] <=> Acetoacetyl-[acp] + CO2 + Acyl-carrier protein (R04355, EC 2.3.1.179, 2.3.1.85). Catalysed by fatty acid synthase, animal type: Fasn (110305254); 3-oxoacyl-[acyl-carrier-protein] synthase II: Oxsm (110309207).
(2) Acetoacetyl-[acp] <=> (3R)-3-Hydroxybutanoyl-[acyl-carrier protein]. (3R)-3-Hydroxybutanoyl-[acyl-carrier protein] + NADP+ <=> Acetoacetyl-[acp] + NADPH + H+ (R04533, EC 2.3.1.85, 1.1.1.-). Catalysed by fatty acid synthase, animal type: Fasn; carbonyl reductase 4 / 3-oxoacyl-[acyl-carrier protein] reductase beta subunit: Cbr4 (110300675).
(3) (3R)-3-Hydroxybutanoyl-[acyl-carrier protein] <=> But-2-enoyl-[acyl-carrier protein]. (3R)-3-Hydroxybutanoyl-[acyl-carrier protein] <=> But-2-enoyl-[acyl-carrier protein] + H2O (R04428, EC 2.3.1.85, 4.2.1.-). Catalysed by fatty acid synthase, animal type: Fasn; 3-hydroxyacyl-thioester dehydratase, animal type: 110307244, Htd2 (110309428).
(4) But-2-enoyl-[acyl-carrier protein] <=> Butyryl-[acp]. Butyryl-[acp] + NADP+ <=> But-2-enoyl-[acyl-carrier protein] + NADPH + H+ (R04430, EC 2.3.1.85, 1.3.1.-). Catalysed by fatty acid synthase, animal type: Fasn; mitochondrial enoyl-[acyl-carrier protein] reductase / trans-2-enoyl-CoA reductase: Mecr (110292800).
(5) Butyryl-[acp] + Malonyl-[acyl-carrier protein] <=> 3-Oxohexanoyl-[acp]. Butyryl-[acp] + Malonyl-[acyl-carrier protein] <=> 3-Oxohexanoyl-[acp] + CO2 + Acyl-carrier protein (R04952, EC 2.3.1.179, 2.3.1.85). Catalysed by fatty acid synthase, animal type: Fasn; 3-oxoacyl-[acyl-carrier-protein] synthase II: Oxsm.
(6) 3-Oxohexanoyl-[acp] <=> (3R)-3-Hydroxyhexanoyl-[acyl-carrier protein]. (3R)-3-Hydroxyhexanoyl-[acyl-carrier protein] + NADP+ <=> 3-Oxohexanoyl-[acp] + NADPH + H+ (R04953, EC 2.3.1.85, 1.1.1.-). Catalysed by fatty acid synthase, animal type: Fasn; carbonyl reductase 4 / 3-oxoacyl-[acyl-carrier protein] reductase beta subunit: Cbr4.
(7) (3R)-3-Hydroxyhexanoyl-[acyl-carrier protein] <=> trans-Hex-2-enoyl-[acp]. (3R)-3-Hydroxyhexanoyl-[acyl-carrier protein] <=> trans-Hex-2-enoyl-[acp] + H2O (R04954, EC 2.3.1.85, 4.2.1.-). Catalysed by fatty acid synthase, animal type: Fasn; 3-hydroxyacyl-thioester dehydratase, animal type: 110307244, Htd2.
(8) trans-Hex-2-enoyl-[acp] <=> Hexanoyl-[acp]. Hexanoyl-[acp] + NADP+ <=> trans-Hex-2-enoyl-[acp] + NADPH + H+ (R04956, EC 2.3.1.85, 1.3.1.-). Catalysed by fatty acid synthase, animal type: Fasn; mitochondrial enoyl-[acyl-carrier protein] reductase / trans-2-enoyl-CoA reductase: Mecr.
(9) Hexanoyl-[acp] + Malonyl-[acyl-carrier protein] <=> 3-Oxooctanoyl-[acp]. Hexanoyl-[acp] + Malonyl-[acyl-carrier protein] <=> 3-Oxooctanoyl-[acp] + CO2 + Acyl-carrier protein (R04957, EC 2.3.1.179, 2.3.1.85). Catalysed by fatty acid synthase, animal type: Fasn; 3-oxoacyl-[acyl-carrier-protein] synthase II: Oxsm.
(10) 3-Oxooctanoyl-[acp] <=> (3R)-3-Hydroxyoctanoyl-[acyl-carrier protein]. (3R)-3-Hydroxyoctanoyl-[acyl-carrier protein] + NADP+ <=> 3-Oxooctanoyl-[acp] + NADPH + H+ (R04536, EC 2.3.1.85, 1.1.1.-). Catalysed by fatty acid synthase, animal type: Fasn; carbonyl reductase 4 / 3-oxoacyl-[acyl-carrier protein] reductase beta subunit: Cbr4.
(11) (3R)-3-Hydroxyoctanoyl-[acyl-carrier protein] <=> trans-Oct-2-enoyl-[acp]. (3R)-3-Hydroxyoctanoyl-[acyl-carrier protein] <=> trans-Oct-2-enoyl-[acp] + H2O (R04537, EC 2.3.1.85, 4.2.1.-). Catalysed by fatty acid synthase, animal type: Fasn; 3-hydroxyacyl-thioester dehydratase, animal type: 110307244, Htd2.
(12) trans-Oct-2-enoyl-[acp] <=> Octanoyl-[acp]. Octanoyl-[acp] + NADP+ <=> trans-Oct-2-enoyl-[acp] + NADPH + H+ (R04959, EC 2.3.1.85, 1.3.1.-). Catalysed by fatty acid synthase, animal type: Fasn; mitochondrial enoyl-[acyl-carrier protein] reductase / trans-2-enoyl-CoA reductase: Mecr.
(13) Octanoyl-[acp] + Malonyl-[acyl-carrier protein] <=> 3-Oxodecanoyl-[acp]. Octanoyl-[acp] + Malonyl-[acyl-carrier protein] <=> 3-Oxodecanoyl-[acp] + CO2 + Acyl-carrier protein (R04960, EC 2.3.1.179, 2.3.1.85). Catalysed by fatty acid synthase, animal type: Fasn; 3-oxoacyl-[acyl-carrier-protein] synthase II: Oxsm.
(14) 3-Oxodecanoyl-[acp] <=> (3R)-3-Hydroxydecanoyl-[acyl-carrier protein]. (3R)-3-Hydroxydecanoyl-[acyl-carrier protein] + NADP+ <=> 3-Oxodecanoyl-[acp] + NADPH (R04534, EC 2.3.1.85, 1.1.1.-). Catalysed by fatty acid synthase, animal type: Fasn; carbonyl reductase 4 / 3-oxoacyl-[acyl-carrier protein] reductase beta subunit: Cbr4.
(15) (3R)-3-Hydroxydecanoyl-[acyl-carrier protein] <=> trans-Dec-2-enoyl-[acp]. (3R)-3-Hydroxydecanoyl-[acyl-carrier protein] <=> trans-Dec-2-enoyl-[acp] + H2O (R04535, EC 2.3.1.85, 4.2.1.-). Catalysed by fatty acid synthase, animal type: Fasn; 3-hydroxyacyl-thioester dehydratase, animal type: 110307244, Htd2.
(16) trans-Dec-2-enoyl-[acp] <=> Decanoyl-[acp]. Decanoyl-[acp] + NADP+ <=> trans-Dec-2-enoyl-[acp] + NADPH + H+ (R04962, EC 2.3.1.85, 1.3.1.-). Catalysed by fatty acid synthase, animal type: Fasn; mitochondrial enoyl-[acyl-carrier protein] reductase / trans-2-enoyl-CoA reductase: Mecr.
(17) Decanoyl-[acp] + Malonyl-[acyl-carrier protein] <=> 3-Oxododecanoyl-[acp]. Decanoyl-[acp] + Malonyl-[acyl-carrier protein] <=> 3-Oxododecanoyl-[acp] + CO2 + Acyl-carrier protein (R04963, EC 2.3.1.179, 2.3.1.85). Catalysed by fatty acid synthase, animal type: Fasn; 3-oxoacyl-[acyl-carrier-protein] synthase II: Oxsm.
(18) 3-Oxododecanoyl-[acp] <=> (3R)-3-Hydroxydodecanoyl-[acyl-carrier protein]. (3R)-3-Hydroxydodecanoyl-[acyl-carrier protein] + NADP+ <=> 3-Oxododecanoyl-[acp] + NADPH + H+ (R04964, EC 2.3.1.85, 1.1.1.-). Catalysed by fatty acid synthase, animal type: Fasn; carbonyl reductase 4 / 3-oxoacyl-[acyl-carrier protein] reductase beta subunit: Cbr4.
(19) (3R)-3-Hydroxydodecanoyl-[acyl-carrier protein] <=> trans-Dodec-2-enoyl-[acp]. (3R)-3-Hydroxydodecanoyl-[acyl-carrier protein] <=> trans-Dodec-2-enoyl-[acp] + H2O (R04965, EC 2.3.1.85, 4.2.1.-). Catalysed by fatty acid synthase, animal type: Fasn; 3-hydroxyacyl-thioester dehydratase, animal type: 110307244, Htd2.
(20) trans-Dodec-2-enoyl-[acp] <=> Dodecanoyl-[acyl-carrier protein]. Dodecanoyl-[acyl-carrier protein] + NADP+ <=> trans-Dodec-2-enoyl-[acp] + NADPH + H+ (R04725, EC 2.3.1.85, 1.3.1.-). Catalysed by fatty acid synthase, animal type: Fasn; mitochondrial enoyl-[acyl-carrier protein] reductase / trans-2-enoyl-CoA reductase: Mecr.
(21) Dodecanoyl-[acyl-carrier protein] + Malonyl-[acyl-carrier protein] <=> 3-Oxotetradecanoyl-[acp]. Dodecanoyl-[acyl-carrier protein] + Malonyl-[acyl-carrier protein] <=> 3-Oxotetradecanoyl-[acp] + CO2 + Acyl-carrier protein (R04726, EC 2.3.1.179, 2.3.1.85). Catalysed by fatty acid synthase, animal type: Fasn; 3-oxoacyl-[acyl-carrier-protein] synthase II: Oxsm.
(22) 3-Oxotetradecanoyl-[acp] <=> (3R)-3-Hydroxytetradecanoyl-[acyl-carrier protein]. (3R)-3-Hydroxytetradecanoyl-[acyl-carrier protein] + NADP+ <=> 3-Oxotetradecanoyl-[acp] + NADPH + H+ (R04566, EC 2.3.1.85, 1.1.1.-). Catalysed by fatty acid synthase, animal type: Fasn; carbonyl reductase 4 / 3-oxoacyl-[acyl-carrier protein] reductase beta subunit: Cbr4.
(23) (3R)-3-Hydroxytetradecanoyl-[acyl-carrier protein] <=> trans-Tetradec-2-enoyl-[acp]. (3R)-3-Hydroxytetradecanoyl-[acyl-carrier protein] <=> trans-Tetradec-2-enoyl-[acp] + H2O (R04568, EC 2.3.1.85, 4.2.1.-). Catalysed by fatty acid synthase, animal type: Fasn; 3-hydroxyacyl-thioester dehydratase, animal type: 110307244, Htd2.
(24) trans-Tetradec-2-enoyl-[acp] <=> Tetradecanoyl-[acp]. Tetradecanoyl-[acp] + NADP+ <=> trans-Tetradec-2-enoyl-[acp] + NADPH + H+ (R04967, EC 2.3.1.85, 1.3.1.-). Catalysed by fatty acid synthase, animal type: Fasn; mitochondrial enoyl-[acyl-carrier protein] reductase / trans-2-enoyl-CoA reductase: Mecr.
(25) Tetradecanoyl-[acp] + Malonyl-[acyl-carrier protein] <=> 3-Oxohexadecanoyl-[acp]. Tetradecanoyl-[acp] + Malonyl-[acyl-carrier protein] <=> 3-Oxohexadecanoyl-[acp] + CO2 + Acyl-carrier protein (R04968, EC 2.3.1.179, 2.3.1.85). Catalysed by fatty acid synthase, animal type: Fasn; 3-oxoacyl-[acyl-carrier-protein] synthase II: Oxsm.
(26) 3-Oxohexadecanoyl-[acp] <=> (3R)-3-Hydroxypalmitoyl-[acyl-carrier protein]. (3R)-3-Hydroxypalmitoyl-[acyl-carrier protein] + NADP+ <=> 3-Oxohexadecanoyl-[acp] + NADPH + H+ (R04543, EC 2.3.1.85, 1.1.1.-). Catalysed by fatty acid synthase, animal type: Fasn; carbonyl reductase 4 / 3-oxoacyl-[acyl-carrier protein] reductase beta subunit: Cbr4.
(27) (3R)-3-Hydroxypalmitoyl-[acyl-carrier protein] <=> trans-Hexadec-2-enoyl-[acp]. (3R)-3-Hydroxypalmitoyl-[acyl-carrier protein] <=> trans-Hexadec-2-enoyl-[acp] + H2O (R04544, EC 2.3.1.85, 4.2.1.-). Catalysed by fatty acid synthase, animal type: Fasn; 3-hydroxyacyl-thioester dehydratase, animal type: 110307244, Htd2.
(28) trans-Hexadec-2-enoyl-[acp] <=> Hexadecanoyl-[acp]. Hexadecanoyl-[acp] + NADP+ <=> trans-Hexadec-2-enoyl-[acp] + NADPH + H+ (R04970, EC 2.3.1.85, 1.3.1.-). Catalysed by fatty acid synthase, animal type: Fasn; mitochondrial enoyl-[acyl-carrier protein] reductase / trans-2-enoyl-CoA reductase: Mecr.

Reaction sequence 2:
(1) Palmitoyl-CoA <=> trans-Hexadec-2-enoyl-CoA. Palmitoyl-CoA + FAD <=> trans-Hexadec-2-enoyl-CoA + FADH2 (R01279, EC 1.3.3.6, 1.3.8.7, 1.3.8.8, 1.3.8.9). Catalysed by acyl-CoA oxidase: Acox3 (110294025), Acox1 (110304682); acyl-CoA dehydrogenase: Acadm (110291322); long-chain-acyl-CoA dehydrogenase: Acadl (110291490); very long chain acyl-CoA dehydrogenase: Acadvl (110304163).
(2) trans-Hexadec-2-enoyl-CoA <=> (S)-3-Hydroxyhexadecanoyl-CoA. (S)-3-Hydroxyhexadecanoyl-CoA <=> trans-Hexadec-2-enoyl-CoA + H2O (R04738, EC 4.2.1.17). Catalysed by enoyl-CoA hydratase: Echs1 (110298759); enoyl-CoA hydratase / 3-hydroxyacyl-CoA dehydrogenase / 3,2-trans-enoyl-CoA isomerase: Ehhadh (110311920); enoyl-CoA hydratase / long-chain 3-hydroxyacyl-CoA dehydrogenase: Hadha (110294690).
(3) (S)-3-Hydroxyhexadecanoyl-CoA <=> 3-Oxopalmitoyl-CoA. (S)-3-Hydroxyhexadecanoyl-CoA + NAD+ <=> 3-Oxopalmitoyl-CoA + NADH + H+ (R04737, EC 1.1.1.211, 1.1.1.35). Catalysed by 3-hydroxyacyl-CoA dehydrogenase: Hadh (110290812); enoyl-CoA hydratase / 3-hydroxyacyl-CoA dehydrogenase / 3,2-trans-enoyl-CoA isomerase: Ehhadh; enoyl-CoA hydratase / long-chain 3-hydroxyacyl-CoA dehydrogenase: Hadha.
(4) 3-Oxopalmitoyl-CoA <=> Tetradecanoyl-CoA + Acetyl-CoA. Tetradecanoyl-CoA + Acetyl-CoA <=> CoA + 3-Oxopalmitoyl-CoA (R03991, EC 2.3.1.16). Catalysed by acetyl-CoA acyltransferase 2: Acaa2 (110284792); acetyl-CoA acyltransferase: Hadhb (110294692); acetyl-CoA acyltransferase 1: 110301085, 110301257.
(5) Tetradecanoyl-CoA <=> trans-Tetradec-2-enoyl-CoA. Tetradecanoyl-CoA + FAD <=> trans-Tetradec-2-enoyl-CoA + FADH2 (R03990, EC 1.3.3.6, 1.3.8.7, 1.3.8.8, 1.3.8.9). Catalysed by acyl-CoA oxidase: Acox3, Acox1; acyl-CoA dehydrogenase: Acadm; long-chain-acyl-CoA dehydrogenase: Acadl; very long chain acyl-CoA dehydrogenase: Acadvl.
(6) trans-Tetradec-2-enoyl-CoA <=> (S)-3-Hydroxytetradecanoyl-CoA. (S)-3-Hydroxytetradecanoyl-CoA <=> trans-Tetradec-2-enoyl-CoA + H2O (R04740, EC 4.2.1.17). Catalysed by enoyl-CoA hydratase: Echs1; enoyl-CoA hydratase / 3-hydroxyacyl-CoA dehydrogenase / 3,2-trans-enoyl-CoA isomerase: Ehhadh; enoyl-CoA hydratase / long-chain 3-hydroxyacyl-CoA dehydrogenase: Hadha.
(7) (S)-3-Hydroxytetradecanoyl-CoA <=> 3-Oxotetradecanoyl-CoA. (S)-3-Hydroxytetradecanoyl-CoA + NAD+ <=> 3-Oxotetradecanoyl-CoA + NADH (R04739, EC 1.1.1.211, 1.1.1.35). Catalysed by 3-hydroxyacyl-CoA dehydrogenase: Hadh; enoyl-CoA hydratase / 3-hydroxyacyl-CoA dehydrogenase / 3,2-trans-enoyl-CoA isomerase: Ehhadh; enoyl-CoA hydratase / long-chain 3-hydroxyacyl-CoA dehydrogenase: Hadha.
(8) 3-Oxotetradecanoyl-CoA <=> Lauroyl-CoA + Acetyl-CoA. Lauroyl-CoA + Acetyl-CoA <=> CoA + 3-Oxotetradecanoyl-CoA (R03858, EC 2.3.1.16). Catalysed by acetyl-CoA acyltransferase 2: Acaa2; acetyl-CoA acyltransferase: Hadhb; acetyl-CoA acyltransferase 1: 110301085, 110301257.
(9) Lauroyl-CoA <=> 2-trans-Dodecenoyl-CoA. Lauroyl-CoA + FAD <=> 2-trans-Dodecenoyl-CoA + FADH2 (R03857, EC 1.3.3.6, 1.3.8.7, 1.3.8.8). Catalysed by acyl-CoA oxidase: Acox3, Acox1; acyl-CoA dehydrogenase: Acadm; long-chain-acyl-CoA dehydrogenase: Acadl.
(10) 2-trans-Dodecenoyl-CoA <=> (S)-3-Hydroxydodecanoyl-CoA. (S)-3-Hydroxydodecanoyl-CoA <=> 2-trans-Dodecenoyl-CoA + H2O (R04170, EC 4.2.1.17). Catalysed by enoyl-CoA hydratase: Echs1; enoyl-CoA hydratase / 3-hydroxyacyl-CoA dehydrogenase / 3,2-trans-enoyl-CoA isomerase: Ehhadh; enoyl-CoA hydratase / long-chain 3-hydroxyacyl-CoA dehydrogenase: Hadha.
(11) (S)-3-Hydroxydodecanoyl-CoA <=> 3-Oxododecanoyl-CoA. (S)-3-Hydroxydodecanoyl-CoA + NAD+ <=> 3-Oxododecanoyl-CoA + NADH + H+ (R04741, EC 1.1.1.211, 1.1.1.35). Catalysed by 3-hydroxyacyl-CoA dehydrogenase: Hadh; enoyl-CoA hydratase / 3-hydroxyacyl-CoA dehydrogenase / 3,2-trans-enoyl-CoA isomerase: Ehhadh; enoyl-CoA hydratase / long-chain 3-hydroxyacyl-CoA dehydrogenase: Hadha.
(12) 3-Oxododecanoyl-CoA <=> Decanoyl-CoA + Acetyl-CoA. Decanoyl-CoA + Acetyl-CoA <=> CoA + 3-Oxododecanoyl-CoA (R04742, EC 2.3.1.16). Catalysed by acetyl-CoA acyltransferase 2: Acaa2; acetyl-CoA acyltransferase: Hadhb; acetyl-CoA acyltransferase 1: 110301085, 110301257.
(13) Decanoyl-CoA <=> trans-Dec-2-enoyl-CoA. Decanoyl-CoA + FAD <=> trans-Dec-2-enoyl-CoA + FADH2 (R04754, EC 1.3.3.6, 1.3.8.7, 1.3.8.8). Catalysed by acyl-CoA oxidase: Acox3, Acox1; acyl-CoA dehydrogenase: Acadm; long-chain-acyl-CoA dehydrogenase: Acadl.
(14) trans-Dec-2-enoyl-CoA <=> (S)-Hydroxydecanoyl-CoA. (S)-Hydroxydecanoyl-CoA <=> trans-Dec-2-enoyl-CoA + H2O (R04744, EC 4.2.1.17). Catalysed by enoyl-CoA hydratase: Echs1; enoyl-CoA hydratase / 3-hydroxyacyl-CoA dehydrogenase / 3,2-trans-enoyl-CoA isomerase: Ehhadh; enoyl-CoA hydratase / long-chain 3-hydroxyacyl-CoA dehydrogenase: Hadha.
(15) (S)-Hydroxydecanoyl-CoA <=> 3-Oxodecanoyl-CoA. (S)-Hydroxydecanoyl-CoA + NAD+ <=> 3-Oxodecanoyl-CoA + NADH + H+ (R04743, EC 1.1.1.211, 1.1.1.35). Catalysed by 3-hydroxyacyl-CoA dehydrogenase: Hadh; enoyl-CoA hydratase / 3-hydroxyacyl-CoA dehydrogenase / 3,2-trans-enoyl-CoA isomerase: Ehhadh; enoyl-CoA hydratase / long-chain 3-hydroxyacyl-CoA dehydrogenase: Hadha.
(16) 3-Oxodecanoyl-CoA <=> Octanoyl-CoA + Acetyl-CoA. Octanoyl-CoA + Acetyl-CoA <=> CoA + 3-Oxodecanoyl-CoA (R03778, EC 2.3.1.16). Catalysed by acetyl-CoA acyltransferase 2: Acaa2; acetyl-CoA acyltransferase: Hadhb; acetyl-CoA acyltransferase 1: 110301085, 110301257.
(17) Octanoyl-CoA <=> trans-Oct-2-enoyl-CoA. Octanoyl-CoA + FAD <=> trans-Oct-2-enoyl-CoA + FADH2 (R03777, EC 1.3.3.6, 1.3.8.7, 1.3.8.8). Catalysed by acyl-CoA oxidase: Acox3, Acox1; acyl-CoA dehydrogenase: Acadm; long-chain-acyl-CoA dehydrogenase: Acadl.
(18) trans-Oct-2-enoyl-CoA <=> (S)-3-Hydroxyoctanoyl-CoA. (S)-3-Hydroxyoctanoyl-CoA <=> trans-Oct-2-enoyl-CoA + H2O (R04746, EC 4.2.1.17). Catalysed by enoyl-CoA hydratase: Echs1; enoyl-CoA hydratase / 3-hydroxyacyl-CoA dehydrogenase / 3,2-trans-enoyl-CoA isomerase: Ehhadh; enoyl-CoA hydratase / long-chain 3-hydroxyacyl-CoA dehydrogenase: Hadha.
(19) (S)-3-Hydroxyoctanoyl-CoA <=> 3-Oxooctanoyl-CoA. (S)-3-Hydroxyoctanoyl-CoA + NAD+ <=> 3-Oxooctanoyl-CoA + NADH + H+ (R04745, EC 1.1.1.211, 1.1.1.35). Catalysed by 3-hydroxyacyl-CoA dehydrogenase: Hadh; enoyl-CoA hydratase / 3-hydroxyacyl-CoA dehydrogenase / 3,2-trans-enoyl-CoA isomerase: Ehhadh; enoyl-CoA hydratase / long-chain 3-hydroxyacyl-CoA dehydrogenase: Hadha.
(20) 3-Oxooctanoyl-CoA <=> Hexanoyl-CoA + Acetyl-CoA. Hexanoyl-CoA + Acetyl-CoA <=> CoA + 3-Oxooctanoyl-CoA (R04747, EC 2.3.1.16). Catalysed by acetyl-CoA acyltransferase 2: Acaa2; acetyl-CoA acyltransferase: Hadhb; acetyl-CoA acyltransferase 1: 110301085, 110301257.
(21) Hexanoyl-CoA <=> trans-Hex-2-enoyl-CoA. Hexanoyl-CoA + FAD <=> trans-Hex-2-enoyl-CoA + FADH2 (R04751, EC 1.3.3.6, 1.3.8.1, 1.3.8.5, 1.3.8.7, 1.3.8.8). Catalysed by acyl-CoA oxidase: Acox3, Acox1; butyryl-CoA dehydrogenase: Acads (110294359); acyl-CoA dehydrogenase: Acadm; long-chain-acyl-CoA dehydrogenase: Acadl; short-chain 2-methylacyl-CoA dehydrogenase: Acadsb (110299023).
(22) trans-Hex-2-enoyl-CoA <=> (S)-Hydroxyhexanoyl-CoA. (S)-Hydroxyhexanoyl-CoA <=> trans-Hex-2-enoyl-CoA + H2O (R04749, EC 4.2.1.17). Catalysed by enoyl-CoA hydratase: Echs1; enoyl-CoA hydratase / 3-hydroxyacyl-CoA dehydrogenase / 3,2-trans-enoyl-CoA isomerase: Ehhadh; enoyl-CoA hydratase / long-chain 3-hydroxyacyl-CoA dehydrogenase: Hadha.
(23) (S)-Hydroxyhexanoyl-CoA <=> 3-Oxohexanoyl-CoA. (S)-Hydroxyhexanoyl-CoA + NAD+ <=> 3-Oxohexanoyl-CoA + NADH + H+ (R04748, EC 1.1.1.211, 1.1.1.35). Catalysed by 3-hydroxyacyl-CoA dehydrogenase: Hadh; enoyl-CoA hydratase / 3-hydroxyacyl-CoA dehydrogenase / 3,2-trans-enoyl-CoA isomerase: Ehhadh; enoyl-CoA hydratase / long-chain 3-hydroxyacyl-CoA dehydrogenase: Hadha.
(24) 3-Oxohexanoyl-CoA <=> Butanoyl-CoA + Acetyl-CoA. Acetyl-CoA + Butanoyl-CoA <=> CoA + 3-Oxohexanoyl-CoA (R01177, EC 2.3.1.16, 2.3.1.9). Catalysed by acetyl-CoA C-acetyltransferase: 110283774, 110283775, Acat1 (110301944); acetyl-CoA acyltransferase 2: Acaa2; acetyl-CoA acyltransferase: Hadhb; acetyl-CoA acyltransferase 1: 110301085, 110301257.
(25) Butanoyl-CoA <=> Crotonoyl-CoA. Butanoyl-CoA + FAD <=> FADH2 + Crotonoyl-CoA (R01175, EC 1.3.3.6, 1.3.8.1, 1.3.8.7). Catalysed by acyl-CoA oxidase: Acox3, Acox1; butyryl-CoA dehydrogenase: Acads; acyl-CoA dehydrogenase: Acadm; short-chain 2-methylacyl-CoA dehydrogenase: Acadsb.
(26) Crotonoyl-CoA <=> (S)-3-Hydroxybutanoyl-CoA. (S)-3-Hydroxybutanoyl-CoA <=> Crotonoyl-CoA + H2O (R03026, EC 4.2.1.17). Catalysed by enoyl-CoA hydratase: Echs1; enoyl-CoA hydratase / 3-hydroxyacyl-CoA dehydrogenase / 3,2-trans-enoyl-CoA isomerase: Ehhadh; enoyl-CoA hydratase / long-chain 3-hydroxyacyl-CoA dehydrogenase: Hadha.
(27) (S)-3-Hydroxybutanoyl-CoA <=> Acetoacetyl-CoA. (S)-3-Hydroxybutanoyl-CoA + NAD+ <=> Acetoacetyl-CoA + NADH + H+ (R01975, EC 1.1.1.35). Catalysed by 3-hydroxyacyl-CoA dehydrogenase: Hadh; enoyl-CoA hydratase / 3-hydroxyacyl-CoA dehydrogenase / 3,2-trans-enoyl-CoA isomerase: Ehhadh.
(28) Acetoacetyl-CoA <=> Acetyl-CoA. 2 Acetyl-CoA <=> CoA + Acetoacetyl-CoA (R00238, EC 2.3.1.16, 2.3.1.9). Catalysed by acetyl-CoA C-acetyltransferase: 110283774, 110283775, Acat1; acetyl-CoA acyltransferase 2: Acaa2; acetyl-CoA acyltransferase: Hadhb; acetyl-CoA acyltransferase 1: 110301085, 110301257.

Reaction sequence 3:
(1) Acyl-CoA + Acetyl-CoA => 3-Oxoacyl-CoA. Acyl-CoA + Acetyl-CoA <=> CoA + 3-Oxoacyl-CoA (R00391, EC 2.3.1.16). Catalysed by acetyl-CoA acyltransferase 2: Acaa2; acetyl-CoA acyltransferase: Hadhb.
(2) 3-Oxoacyl-CoA => (3S)-3-Hydroxyacyl-CoA. (3S)-3-Hydroxyacyl-CoA + NAD+ <=> 3-Oxoacyl-CoA + NADH + H+ (R01778, EC 1.1.1.211, 1.1.1.35). Catalysed by 3-hydroxyacyl-CoA dehydrogenase: Hadh; enoyl-CoA hydratase / long-chain 3-hydroxyacyl-CoA dehydrogenase: Hadha.
(3) (3S)-3-Hydroxyacyl-CoA => trans-2,3-Dehydroacyl-CoA. (3S)-3-Hydroxyacyl-CoA <=> trans-2,3-Dehydroacyl-CoA + H2O (R02685, EC 4.2.1.17). Catalysed by enoyl-CoA hydratase: Echs1; enoyl-CoA hydratase / long-chain 3-hydroxyacyl-CoA dehydrogenase: Hadha.
(4) trans-2,3-Dehydroacyl-CoA => Acyl-CoA. Acyl-CoA + NADP+ <=> trans-2,3-Dehydroacyl-CoA + NADPH + H+ (R07162, EC 1.3.1.38). Catalysed by mitochondrial enoyl-[acyl-carrier protein] reductase / trans-2-enoyl-CoA reductase: Mecr.
(5) From the substrate of step 1: Butanoyl-CoA + Acetyl-CoA <=> 3-Oxohexanoyl-CoA. Reaction R01177 (110283774, 110283775, Acat1, Acaa2, Hadhb, 110301085, 110301257), as in step 24 of reaction sequence 2.
(6) 3-Oxohexanoyl-CoA <=> (S)-Hydroxyhexanoyl-CoA. Reaction R04748 (Hadh, Ehhadh, Hadha), as in step 23 of reaction sequence 2.
(7) (S)-Hydroxyhexanoyl-CoA <=> trans-Hex-2-enoyl-CoA. Reaction R04749 (Echs1, Ehhadh, Hadha), as in step 22 of reaction sequence 2.
(8) trans-Hex-2-enoyl-CoA <=> Hexanoyl-CoA. trans-Hex-2-enoyl-CoA + NADPH + H+ <=> Hexanoyl-CoA + NADP+ (R06985, EC 1.3.1.38). Catalysed by mitochondrial enoyl-[acyl-carrier protein] reductase / trans-2-enoyl-CoA reductase: Mecr.
(9) Hexanoyl-CoA + Acetyl-CoA <=> 3-Oxooctanoyl-CoA. Reaction R04747 (Acaa2, Hadhb, 110301085, 110301257), as in step 20 of reaction sequence 2.
(10) 3-Oxooctanoyl-CoA <=> (S)-3-Hydroxyoctanoyl-CoA. Reaction R04745 (Hadh, Ehhadh, Hadha), as in step 19 of reaction sequence 2.
(11) (S)-3-Hydroxyoctanoyl-CoA <=> trans-Oct-2-enoyl-CoA. Reaction R04746 (Echs1, Ehhadh, Hadha), as in step 18 of reaction sequence 2.
(12) trans-Oct-2-enoyl-CoA <=> Octanoyl-CoA. Octanoyl-CoA + NADP+ <=> trans-Oct-2-enoyl-CoA + NADPH + H+ (R03776, EC 1.3.1.38). Catalysed by mitochondrial enoyl-[acyl-carrier protein] reductase / trans-2-enoyl-CoA reductase: Mecr.
(13) Octanoyl-CoA + Acetyl-CoA <=> 3-Oxodecanoyl-CoA. Reaction R03778 (Acaa2, Hadhb, 110301085, 110301257), as in step 16 of reaction sequence 2.
(14) 3-Oxodecanoyl-CoA <=> (S)-Hydroxydecanoyl-CoA. Reaction R04743 (Hadh, Ehhadh, Hadha), as in step 15 of reaction sequence 2.
(15) (S)-Hydroxydecanoyl-CoA <=> trans-Dec-2-enoyl-CoA. Reaction R04744 (Echs1, Ehhadh, Hadha), as in step 14 of reaction sequence 2.
(16) trans-Dec-2-enoyl-CoA <=> Decanoyl-CoA. Decanoyl-CoA + NADP+ <=> trans-Dec-2-enoyl-CoA + NADPH + H+ (R04753, EC 1.3.1.38). Catalysed by mitochondrial enoyl-[acyl-carrier protein] reductase / trans-2-enoyl-CoA reductase: Mecr.
(17) Decanoyl-CoA + Acetyl-CoA <=> 3-Oxododecanoyl-CoA. Reaction R04742 (Acaa2, Hadhb, 110301085, 110301257), as in step 12 of reaction sequence 2.
(18) 3-Oxododecanoyl-CoA <=> (S)-3-Hydroxydodecanoyl-CoA. Reaction R04741 (Hadh, Ehhadh, Hadha), as in step 11 of reaction sequence 2.
(19) (S)-3-Hydroxydodecanoyl-CoA <=> 2-trans-Dodecenoyl-CoA. Reaction R04170 (Echs1, Ehhadh, Hadha), as in step 10 of reaction sequence 2.
(20) 2-trans-Dodecenoyl-CoA <=> Lauroyl-CoA. Lauroyl-CoA + NADP+ <=> 2-trans-Dodecenoyl-CoA + NADPH + H+ (R03856, EC 1.3.1.38). Catalysed by mitochondrial enoyl-[acyl-carrier protein] reductase / trans-2-enoyl-CoA reductase: Mecr.
(21) Lauroyl-CoA + Acetyl-CoA <=> 3-Oxotetradecanoyl-CoA. Reaction R03858 (Acaa2, Hadhb, 110301085, 110301257), as in step 8 of reaction sequence 2.
(22) 3-Oxotetradecanoyl-CoA <=> (S)-3-Hydroxytetradecanoyl-CoA. Reaction R04739 (Hadh, Ehhadh, Hadha), as in step 7 of reaction sequence 2.
(23) (S)-3-Hydroxytetradecanoyl-CoA <=> trans-Tetradec-2-enoyl-CoA. Reaction R04740 (Echs1, Ehhadh, Hadha), as in step 6 of reaction sequence 2.
(24) trans-Tetradec-2-enoyl-CoA <=> Tetradecanoyl-CoA. Tetradecanoyl-CoA + NADP+ <=> trans-Tetradec-2-enoyl-CoA + NADPH + H+ (R03989, EC 1.3.1.38). Catalysed by mitochondrial enoyl-[acyl-carrier protein] reductase / trans-2-enoyl-CoA reductase: Mecr.
(25) Tetradecanoyl-CoA + Acetyl-CoA <=> 3-Oxopalmitoyl-CoA. Reaction R03991 (Acaa2, Hadhb, 110301085, 110301257), as in step 4 of reaction sequence 2.
(26) 3-Oxopalmitoyl-CoA <=> (S)-3-Hydroxyhexadecanoyl-CoA. Reaction R04737 (Hadh, Ehhadh, Hadha), as in step 3 of reaction sequence 2.
(27) (S)-3-Hydroxyhexadecanoyl-CoA <=> trans-Hexadec-2-enoyl-CoA. Reaction R04738 (Echs1, Ehhadh, Hadha), as in step 2 of reaction sequence 2.
(28) trans-Hexadec-2-enoyl-CoA <=> Palmitoyl-CoA. Palmitoyl-CoA + NADP+ <=> trans-Hexadec-2-enoyl-CoA + NADPH + H+ (R01278, EC 1.3.1.38). Catalysed by mitochondrial enoyl-[acyl-carrier protein] reductase / trans-2-enoyl-CoA reductase: Mecr.

Reaction sequence 4:
(1) trans,trans-Farnesyl diphosphate <=> Presqualene diphosphate. 2 trans,trans-Farnesyl diphosphate <=> Diphosphate + Presqualene diphosphate (R00702, EC 2.5.1.21). Catalysed by farnesyl-diphosphate farnesyltransferase: Fdft1 (110309079).
(2) Presqualene diphosphate <=> Squalene. Presqualene diphosphate + NADPH + H+ <=> Diphosphate + Squalene + NADP+ (R02872, EC 2.5.1.21). Catalysed by farnesyl-diphosphate farnesyltransferase: Fdft1.
(3) Squalene <=> (S)-2,3-Epoxysqualene. Squalene + Oxygen + [Reduced NADPH---hemoprotein reductase] <=> (S)-2,3-Epoxysqualene + [Oxidized NADPH---hemoprotein reductase] + H2O (R02874, EC 1.14.14.17). Catalysed by squalene monooxygenase: Sqle (110310474).
(4) (S)-2,3-Epoxysqualene <=> Lanosterol (R03199, EC 5.4.99.7). Catalysed by lanosterol synthase: Lss (110302909).
(5) Lanosterol <=> 4,4-Dimethyl-5alpha-cholesta-8,14,24-trien-3beta-ol. Lanosterol + 3 [Reduced NADPH---hemoprotein reductase] + 3 Oxygen <=> 4,4-Dimethyl-5alpha-cholesta-8,14,24-trien-3beta-ol + Formate + 3 [Oxidized NADPH---hemoprotein reductase] + 4 H2O (R05640, EC 1.14.14.154). Catalysed by sterol 14alpha-demethylase: Cyp51a1 (110294823).
(6) 4,4-Dimethyl-5alpha-cholesta-8,14,24-trien-3beta-ol <=> 14-Demethyllanosterol. 14-Demethyllanosterol + NADP+ <=> 4,4-Dimethyl-5alpha-cholesta-8,14,24-trien-3beta-ol + NADPH + H+ (R05639, EC 1.3.1.70). Catalysed by Delta14-sterol reductase: Tm7sf2 (110285268); Delta14-sterol reductase (lamin-B receptor): Lbr (110300132).
(7) 14-Demethyllanosterol <=> 4alpha-Methylzymosterol-4-carboxylate. 14-Demethyllanosterol + 6 Ferrocytochrome b5 + 3 Oxygen + 6 H+ <=> 4alpha-Methylzymosterol-4-carboxylate + 6 Ferricytochrome b5 + 4 H2O (R07509, EC 1.14.18.9). Catalysed by methylsterol monooxygenase: Msmo1 (110300687).
(8) 4alpha-Methylzymosterol-4-carboxylate <=> 3-Keto-4-methylzymosterol. 4alpha-Methylzymosterol-4-carboxylate + NADP+ <=> 3-Keto-4-methylzymosterol + NADPH + H+ + CO2 (R07494, EC 1.1.1.170). Catalysed by sterol-4alpha-carboxylate 3-dehydrogenase (decarboxylating): Nsdhl (110287212).
(9) 3-Keto-4-methylzymosterol <=> 4alpha-Methylzymosterol. 3-Keto-4-methylzymosterol + NADPH + H+ <=> 4alpha-Methylzymosterol + NADP+ (R07495, EC 1.1.1.270). Catalysed by 17beta-estradiol 17-dehydrogenase / 3beta-hydroxysteroid 3-dehydrogenase: Hsd17b7 (110292934).
(10) 4alpha-Methylzymosterol <=> 4alpha-Carboxy-5alpha-cholesta-8,24-dien-3beta-ol. 4alpha-Methylzymosterol + 6 Ferrocytochrome b5 + 3 Oxygen + 6 H+ <=> 4alpha-Carboxy-5alpha-cholesta-8,24-dien-3beta-ol + 6 Ferricytochrome b5 + 4 H2O (R12403, EC 1.14.18.9). Catalysed by methylsterol monooxygenase: Msmo1.
(11) 4alpha-Carboxy-5alpha-cholesta-8,24-dien-3beta-ol <=> Zymosterone. 4alpha-Carboxy-5alpha-cholesta-8,24-dien-3beta-ol + NADP+ <=> Zymosterone + NADPH + H+ + CO2 (R12404, EC 1.1.1.170). Catalysed by sterol-4alpha-carboxylate 3-dehydrogenase (decarboxylating): Nsdhl.
(12) Zymosterone <=> Zymosterol. Zymosterone + NADPH + H+ <=> Zymosterol + NADP+ (R12405, EC 1.1.1.270). Catalysed by 17beta-estradiol 17-dehydrogenase / 3beta-hydroxysteroid 3-dehydrogenase: Hsd17b7.
(13) Zymosterol <=> 5alpha-Cholest-8-en-3beta-ol. Zymosterol + NADPH + H+ <=> 5alpha-Cholest-8-en-3beta-ol + NADP+ (R07498, EC 1.3.1.72). Catalysed by Delta24-sterol reductase: Dhcr24 (110293777).
(14) 5alpha-Cholest-8-en-3beta-ol <=> Lathosterol. Lathosterol <=> 5alpha-Cholest-8-en-3beta-ol (R03353, EC 5.3.3.5). Catalysed by cholestenol Delta-isomerase: Ebp (110286712).

Name of this pathway: Metabolic pathways - Mus caroli (Ryukyu mouse)
KEGG pathway mcal01100
Class: Pathway map
